# Chloroalkane and chloroalkene degradation - Riemerella anatipestifer RA-GD
KEGG pathway rar00625
Organism: Riemerella anatipestifer RA-GD (Prokaryotes > Bacteria > Bacteroidota > Riemerella)
The steps and any description are KEGG's general ones. This genome's genes are matched to them by orthology.
Class: Metabolism > Xenobiotics biodegradation and metabolism

## Reactions
Chloroacetaldehyde => Chloroacetic acid. Chloroacetaldehyde + NAD+ + H2O <=> Chloroacetic acid + NADH + H+ (R05286, EC 1.2.1.3). Catalysed by aldehyde dehydrogenase (NAD+): RIA_1194.
trans-3-Chloroallyl aldehyde => trans-3-Chloroacrylic acid. trans-3-Chloroallyl aldehyde + H2O <=> trans-3-Chloroacrylic acid + 2 H+ (R05237, EC 1.2.1.3). Catalysed by aldehyde dehydrogenase (NAD+): RIA_1194.
cis-3-Chloroallyl aldehyde => cis-3-Chloroacrylic acid. cis-3-Chloroallyl aldehyde + H2O <=> cis-3-Chloroacrylic acid + 2 H+ (R05238, EC 1.2.1.3). Catalysed by aldehyde dehydrogenase (NAD+): RIA_1194.
